One subsystem of Oscillatoria-nigro-viridis (paromita98/RECONSTRUCTION-OF-GENOME-SCALE-METABOLIC-MODEL), a genome-scale metabolic model of an organism or community that the file does not name: 13 reactions and 4 genes.

- H2O + 4-Carboxymethylenebut-2-en-4-olide => H+ + Maleylacetate in the cytosol. 4-Carboxymethylenebut-2-en-4-olide lactonohydrolase (EC 3.1.1.45), encoded by NC_019729_1_5438954_5438160.
- H+ + NADH + Maleylacetate => NAD + 3-Oxoadipate in the cytosol. 3-oxoadipate:NAD+ oxidoreductase (EC 1.3.1.32), encoded by NC_019729_1_153372_151996 or NC_019729_1_3263747_3262245 or NC_019729_1_976264_977718.
- H+ + NADPH + Maleylacetate => NADP + 3-Oxoadipate in the cytosol. 3-oxoadipate:NADP+ oxidoreductase (EC 1.3.1.32), encoded by NC_019729_1_153372_151996 or NC_019729_1_3263747_3262245 or NC_019729_1_976264_977718.
- H2O + 5-Fluoromuconolactone <=> 2 H+ + F- + Maleylacetate in the cytosol. 5-fluoromuconolactone lactonohydrolase (EC 3.1.1.45), encoded by NC_019729_1_5438954_5438160.
- H2O + 4-Fluoromuconolactone <=> 2 H+ + F- + Maleylacetate in the cytosol. 4-fluoromuconolactone lactonohydrolase (EC 3.1.1.45), encoded by NC_019729_1_5438954_5438160.
- H2O + Protoanemonin => H+ + cis-Acetylacrylate in the cytosol. Protoanemonin lactonohydrolase (EC 3.1.1.45), encoded by NC_019729_1_5438954_5438160.
- H2O + cis-2-Chlorodienelactone => H+ + 2-Chloromaleylacetate in the cytosol. rxn03801 (EC 3.1.1.45), encoded by NC_019729_1_5438954_5438160.
- H2O + 2,5-Dichloro-carboxymethylenebut-2-en-4-olide => H+ + 2,5-Dichloro-4-oxohex-2-enedioate in the cytosol. 4-carboxymethylenebut-2-en-4-olide lactonohydrolase (EC 3.1.1.45), encoded by NC_019729_1_5438954_5438160.
- H2O + trans-4-Carboxymethylenebut-2-en-4-olide => H+ + Maleylacetate in the cytosol. 4-carboxymethylenebut-2-en-4-olide lactonohydrolase (EC 3.1.1.45), encoded by NC_019729_1_5438954_5438160.
- H2O + 2,3,5-Trichlorodienelactone => H+ + 2,3,5-Trichloromaleylacetate in the cytosol. 2,3,5-trichlorodienelactone lactonohydrolase (EC 3.1.1.45), encoded by NC_019729_1_5438954_5438160.
- H2O + 3-Chloro-2-methyldienelactone => H+ + 3-Chloro-2-methylmaleylacetate in the cytosol. dienelactone hydrolase (EC 3.1.1.45), encoded by NC_019729_1_5438954_5438160.
- H2O + 2-Chloro-5-methyl-cis-dienelactone => H+ + 2-Chloro-5-methylmaleylacetate in the cytosol. dienelactone hydrolase (EC 3.1.1.45), encoded by NC_019729_1_5438954_5438160.
- H+ + NADH + 5-Methylmaleylacetate => NAD + 2-Methyl-3-oxoadipate in the cytosol. maleylacetate reductase (EC 1.3.1.32), encoded by NC_019729_1_153372_151996 or NC_019729_1_3263747_3262245 or NC_019729_1_976264_977718.

Genes: NC_019729_1_153372_151996, NC_019729_1_3263747_3262245, NC_019729_1_976264_977718, NC_019729_1_5438954_5438160

Subsystem: 3,5-dichlorocatechol degradation